Pathway: Purine metabolism - Sphingobium sp. RSMS
KEGG pathway sprs00230
Organism: Sphingobium sp. RSMS (Prokaryotes > Bacteria > Alphaproteobacteria > Sphingobium)
Derived from the reference map by orthology, which does not show that the pathway is active here.
Only part of this genome's gene assignments is listed here.
Class: Metabolism > Nucleotide metabolism

De novo purine biosynthesis, PRPP + glutamine => IMP (module M00048, complete in this genome):
1. 5-Phospho-alpha-D-ribose 1-diphosphate + L-Glutamine => 5-Phosphoribosylamine. 5-Phosphoribosylamine + Diphosphate + L-Glutamate <=> L-Glutamine + 5-Phospho-alpha-D-ribose 1-diphosphate + H2O (R01072, EC 2.4.2.14). Catalysed by amidophosphoribosyltransferase: purF (EGM87_06325).
2. 5-Phosphoribosylamine => 5'-Phosphoribosylglycinamide. ATP + 5-Phosphoribosylamine + Glycine <=> ADP + Orthophosphate + 5'-Phosphoribosylglycinamide (R04144, EC 6.3.4.13). Catalysed by phosphoribosylamine---glycine ligase: purD (EGM87_13435).
3. 5'-Phosphoribosylglycinamide => 5'-Phosphoribosyl-N-formylglycinamide. 10-Formyltetrahydrofolate + 5'-Phosphoribosylglycinamide <=> Tetrahydrofolate + 5'-Phosphoribosyl-N-formylglycinamide (R04325, EC 2.1.2.2). Catalysed by phosphoribosylglycinamide formyltransferase 1: purN (EGM87_11395).
4. 5'-Phosphoribosyl-N-formylglycinamide => 2-(Formamido)-N1-(5'-phosphoribosyl)acetamidine. ATP + 5'-Phosphoribosyl-N-formylglycinamide + L-Glutamine + H2O <=> ADP + Orthophosphate + 2-(Formamido)-N1-(5'-phosphoribosyl)acetamidine + L-Glutamate (R04463, EC 6.3.5.3). Catalysed by phosphoribosylformylglycinamidine synthase subunit PurS: purS (EGM87_03415); phosphoribosylformylglycinamidine synthase subunit PurQ / glutaminase: purQ (EGM87_03410); phosphoribosylformylglycinamidine synthase subunit PurL: purL (EGM87_12980).
5. 2-(Formamido)-N1-(5'-phosphoribosyl)acetamidine => Aminoimidazole ribotide. ATP + 2-(Formamido)-N1-(5'-phosphoribosyl)acetamidine <=> ADP + Orthophosphate + Aminoimidazole ribotide (R04208, EC 6.3.3.1). Catalysed by phosphoribosylformylglycinamidine cyclo-ligase: purM (EGM87_11400).
6. Aminoimidazole ribotide => 5-Carboxyamino-1-(5-phospho-D-ribosyl)imidazole. Reaction R07404.
7. 5-Carboxyamino-1-(5-phospho-D-ribosyl)imidazole <=> 1-(5-Phospho-D-ribosyl)-5-amino-4-imidazolecarboxylate (R07405, EC 5.4.99.18). Catalysed by 5-(carboxyamino)imidazole ribonucleotide mutase: purE (EGM87_07860).
8. 1-(5-Phospho-D-ribosyl)-5-amino-4-imidazolecarboxylate <=> 1-(5'-Phosphoribosyl)-5-amino-4-(N-succinocarboxamide)-imidazole. Reaction R04591.
9. 1-(5'-Phosphoribosyl)-5-amino-4-(N-succinocarboxamide)-imidazole <=> 1-(5'-Phosphoribosyl)-5-amino-4-imidazolecarboxamide. 1-(5'-Phosphoribosyl)-5-amino-4-(N-succinocarboxamide)-imidazole <=> Fumarate + 1-(5'-Phosphoribosyl)-5-amino-4-imidazolecarboxamide (R04559, EC 4.3.2.2). Catalysed by adenylosuccinate lyase: purB (EGM87_08370).
10. 1-(5'-Phosphoribosyl)-5-amino-4-imidazolecarboxamide => 1-(5'-Phosphoribosyl)-5-formamido-4-imidazolecarboxamide. 10-Formyltetrahydrofolate + 1-(5'-Phosphoribosyl)-5-amino-4-imidazolecarboxamide <=> Tetrahydrofolate + 1-(5'-Phosphoribosyl)-5-formamido-4-imidazolecarboxamide (R04560, EC 2.1.2.3). Catalysed by phosphoribosylaminoimidazolecarboxamide formyltransferase / IMP cyclohydrolase: purH (EGM87_15325).
11. 1-(5'-Phosphoribosyl)-5-formamido-4-imidazolecarboxamide <=> IMP. IMP + H2O <=> 1-(5'-Phosphoribosyl)-5-formamido-4-imidazolecarboxamide (R01127, EC 3.5.4.10). Catalysed by phosphoribosylaminoimidazolecarboxamide formyltransferase / IMP cyclohydrolase: purH.

Adenine ribonucleotide biosynthesis, IMP => ADP,ATP (module M00049, complete in this genome):
1. IMP => N6-(1,2-Dicarboxyethyl)-AMP. GTP + IMP + L-Aspartate <=> GDP + Orthophosphate + N6-(1,2-Dicarboxyethyl)-AMP (R01135, EC 6.3.4.4). Catalysed by adenylosuccinate synthase: EGM87_15605.
2. N6-(1,2-Dicarboxyethyl)-AMP => AMP. N6-(1,2-Dicarboxyethyl)-AMP <=> Fumarate + AMP (R01083, EC 4.3.2.2). Catalysed by adenylosuccinate lyase: purB.
3. AMP <=> ADP. Reaction R00127 or R00333.
4. ADP <=> ATP. ATP + NDP <=> ADP + Nucleoside triphosphate (R00331, EC 2.7.4.6). Catalysed by nucleoside-diphosphate kinase: ndk (EGM87_00910).

Adenine ribonucleotide degradation, AMP => Urate (module M00958, partly present):
1. AMP => IMP. Reaction R00181.
2. IMP => Inosine. IMP + H2O <=> Inosine + Orthophosphate (R01126, EC 3.1.3.5). Catalysed by 5'/3'-nucleotidase: surE (EGM87_08495).
3. From the substrate of step 1: AMP => Adenosine. AMP + H2O <=> Adenosine + Orthophosphate (R00183, EC 3.1.3.5). Catalysed by 5'/3'-nucleotidase: surE.
4. Adenosine => Inosine. Adenosine + H2O <=> Inosine + Ammonia (R01560, EC 3.5.4.4). Catalysed by purine-nucleoside/S-methyl-5'-thioadenosine phosphorylase / adenosine deaminase: pgeF (EGM87_14970).
5. Inosine <=> Hypoxanthine. Inosine + Orthophosphate <=> Hypoxanthine + alpha-D-Ribose 1-phosphate (R01863, EC 2.4.2.1). Catalysed by purine-nucleoside/S-methyl-5'-thioadenosine phosphorylase / adenosine deaminase: pgeF.
6. Hypoxanthine => Xanthine. Hypoxanthine + NAD+ + H2O <=> Xanthine + NADH + H+ (R01768, EC 1.17.1.4). Catalysed by xanthine dehydrogenase YagS FAD-binding subunit: EGM87_13075; xanthine dehydrogenase YagT iron-sulfur-binding subunit: paoA (EGM87_13080).
7. Xanthine => Urate. Xanthine + NAD+ + H2O <=> Urate + NADH + H+ (R02103, EC 1.17.1.4). Catalysed by xanthine dehydrogenase YagS FAD-binding subunit: EGM87_13075; xanthine dehydrogenase YagT iron-sulfur-binding subunit: paoA.

Guanine ribonucleotide biosynthesis, IMP => GDP,GTP (module M00050, partly present):
1. IMP => Xanthosine 5'-phosphate. IMP + NAD+ + H2O <=> Xanthosine 5'-phosphate + NADH + H+ (R01130, EC 1.1.1.205). Catalysed by IMP dehydrogenase: guaB (EGM87_00895).
2. Xanthosine 5'-phosphate => GMP. Reaction R01230 or R01231.
3. GMP <=> GDP. ATP + GMP <=> ADP + GDP (R00332, EC 2.7.4.8). Catalysed by guanylate kinase: gmk (EGM87_02010).
4. GDP <=> GTP. ATP + GDP <=> ADP + GTP (R00330, EC 2.7.4.6). Catalysed by nucleoside-diphosphate kinase: ndk.

Guanine ribonucleotide degradation, GMP => Urate (module M00959, partly present):
1. GMP => Guanosine. GMP + H2O <=> Guanosine + Orthophosphate (R01227, EC 3.1.3.5). Catalysed by 5'/3'-nucleotidase: surE.
2. Guanosine <=> Guanine. Guanosine + Orthophosphate <=> Guanine + alpha-D-Ribose 1-phosphate (R02147, EC 2.4.2.1). Catalysed by purine-nucleoside/S-methyl-5'-thioadenosine phosphorylase / adenosine deaminase: pgeF.
3. Guanine => Xanthine. Reaction R01676.
4. Xanthine => Urate. Reaction R02103 (EGM87_13075, paoA), as in step 7 of module M00958.

Further reactions:
- D-Ribose 5-phosphate => 5-Phospho-alpha-D-ribose 1-diphosphate. ATP + D-Ribose 5-phosphate <=> AMP + 5-Phospho-alpha-D-ribose 1-diphosphate (R01049, EC 2.7.6.1). Catalysed by ribose-phosphate pyrophosphokinase: EGM87_15220.
- AMP => Adenine. AMP + H2O <=> Adenine + D-Ribose 5-phosphate (R00182, EC 3.2.2.4). Catalysed by AMP nucleosidase: EGM87_05975.
- dADP <=> dATP. ATP + dADP <=> ADP + dATP (R01137, EC 2.7.4.6). Catalysed by nucleoside-diphosphate kinase: ndk.
- dAMP <=> Deoxyadenosine. dAMP + H2O <=> Deoxyadenosine + Orthophosphate (R02088, EC 3.1.3.5). Catalysed by 5'/3'-nucleotidase: surE.
- Adenosine <=> Adenine. Adenosine + Orthophosphate <=> Adenine + alpha-D-Ribose 1-phosphate (R01561, EC 2.4.2.1). Catalysed by purine-nucleoside/S-methyl-5'-thioadenosine phosphorylase / adenosine deaminase: pgeF.
- Xanthosine 5'-phosphate => Xanthosine. Xanthosine 5'-phosphate + H2O <=> Xanthosine + Orthophosphate (R02719, EC 3.1.3.5). Catalysed by 5'/3'-nucleotidase: surE.
- ATP => AMP. ATP + H2O <=> AMP + Diphosphate (R00087, EC 3.6.1.9). Catalysed by nucleoside triphosphate diphosphatase: mazG (EGM87_05875).
- 3',5'-Cyclic AMP => AMP. 3',5'-Cyclic AMP + H2O <=> AMP (R00191, EC 3.1.4.53). Catalysed by 3',5'-cyclic-AMP phosphodiesterase: EGM87_19755.
- dGDP <=> dGTP. ATP + dGDP <=> ADP + dGTP (R01857, EC 2.7.4.6). Catalysed by nucleoside-diphosphate kinase: ndk.
- dGTP => dGMP. dGTP + H2O <=> dGMP + Diphosphate (R01855, EC 3.6.1.-). Catalysed by XTP/dITP diphosphohydrolase: rdgB (EGM87_09795).
- dGMP <=> Deoxyguanosine. dGMP + H2O <=> Deoxyguanosine + Orthophosphate (R01968, EC 3.1.3.5). Catalysed by 5'/3'-nucleotidase: surE.
- dGMP <=> dGDP. ATP + dGMP <=> ADP + dGDP (R02090, EC 2.7.4.8). Catalysed by guanylate kinase: gmk.
- N6-Succino-2-amino-2'-deoxyadenylate => dZMP. N6-Succino-2-amino-2'-deoxyadenylate <=> dZMP + Fumarate (R12851, EC 4.3.2.2). Catalysed by adenylosuccinate lyase: purB.
- dZMP => dZDP. dZMP + ATP <=> dZDP + ADP (R12852, EC 2.7.4.8). Catalysed by guanylate kinase: gmk.
- dZDP => dZTP. dZDP + ATP <=> dZTP + ADP (R12853, EC 2.7.4.6). Catalysed by nucleoside-diphosphate kinase: ndk.
- dGTP => Deoxyguanosine. dGTP + H2O <=> Deoxyguanosine + Triphosphate (R01856, EC 3.1.5.1). Catalysed by dGTPase: EGM87_23250.
- GTP => GMP. GTP + H2O <=> GMP + Diphosphate (R00426, EC 3.6.1.9). Catalysed by nucleoside triphosphate diphosphatase: mazG.
- GTP => Guanosine 3'-diphosphate 5'-triphosphate. ATP + GTP <=> AMP + Guanosine 3'-diphosphate 5'-triphosphate (R00429, EC 2.7.6.5). Catalysed by GTP diphosphokinase / guanosine-3',5'-bis(diphosphate) 3'-diphosphatase: EGM87_17980.
- Guanosine 3'-diphosphate 5'-triphosphate <=> Guanosine 3',5'-bis(diphosphate). Guanosine 3'-diphosphate 5'-triphosphate + H2O <=> Guanosine 3',5'-bis(diphosphate) + Orthophosphate (R03409, EC 3.6.1.11, 3.6.1.40). Catalysed by exopolyphosphatase / guanosine-5'-triphosphate,3'-diphosphate pyrophosphatase: EGM87_11420.
- Guanosine 3',5'-bis(diphosphate) <=> GDP. Guanosine 3',5'-bis(diphosphate) + H2O <=> GDP + Diphosphate (R00336, EC 3.1.7.2). Catalysed by GTP diphosphokinase / guanosine-3',5'-bis(diphosphate) 3'-diphosphatase: EGM87_17980.
- IDP <=> ITP. ATP + IDP <=> ADP + ITP (R00722, EC 2.7.4.6). Catalysed by nucleoside-diphosphate kinase: ndk.
- ITP => IMP. ITP + H2O <=> IMP + Diphosphate (R00720, EC 3.6.1.66). Catalysed by XTP/dITP diphosphohydrolase: rdgB; nucleoside triphosphate diphosphatase: mazG.
- ADP-ribose => D-Ribose 5-phosphate. ADP-ribose + H2O <=> AMP + D-Ribose 5-phosphate (R01054, EC 3.6.1.13, 3.6.1.-). Catalysed by ADP-ribose diphosphatase: EGM87_09735.
- alpha-D-Ribose 1-phosphate <=> D-Ribose 5-phosphate (R01057, EC 5.4.2.2). Catalysed by phosphoglucomutase: EGM87_06490.
- XTP => Xanthosine 5'-phosphate. XTP + H2O <=> Xanthosine 5'-phosphate + Diphosphate (R02720, EC 3.6.1.66). Catalysed by XTP/dITP diphosphohydrolase: rdgB.
- dIDP <=> dITP. ATP + dIDP <=> ADP + dITP (R03530, EC 2.7.4.6). Catalysed by nucleoside-diphosphate kinase: ndk.
- dITP => 2'-Deoxyinosine 5'-phosphate. dITP + H2O <=> 2'-Deoxyinosine 5'-phosphate + Diphosphate (R03531, EC 3.6.1.66). Catalysed by XTP/dITP diphosphohydrolase: rdgB.
- 3'-AMP => Adenosine. 3'-AMP + H2O <=> Adenosine + Orthophosphate (R01562, EC 3.1.3.6). Catalysed by 5'/3'-nucleotidase: surE.
- Guanosine 3'-phosphate => Guanosine. Guanosine 3'-phosphate + H2O <=> Guanosine + Orthophosphate (R02148, EC 3.1.3.6). Catalysed by 5'/3'-nucleotidase: surE.
- Sulfate => Adenylyl sulfate. ATP + Sulfate <=> Diphosphate + Adenylyl sulfate (R00529, EC 2.7.7.4). Catalysed by bifunctional enzyme CysN/CysC: cysN (EGM87_18585); sulfate adenylyltransferase subunit 2: cysD (EGM87_18590).
- Adenylyl sulfate => 3'-Phosphoadenylyl sulfate. ATP + Adenylyl sulfate <=> ADP + 3'-Phosphoadenylyl sulfate (R00509, EC 2.7.1.25). Catalysed by bifunctional enzyme CysN/CysC: cysN.

Modules complete in this genome:
- De novo purine biosynthesis, PRPP + glutamine => IMP (M00048)
- Adenine ribonucleotide biosynthesis, IMP => ADP,ATP (M00049)
- PRPP biosynthesis, ribose-5P => PRPP (M00005)
